Phenylalanine metabolism in Clostridioides difficile CF5
Subsystem of 699036.5 (emmamglass/PATHGENN), a genome-scale metabolic model of Clostridioides difficile CF5. It holds 13 reactions and 36 genes.
The model file names no subsystems; reactions are grouped by the subsystem or pathway that their identifiers have in BiGG, VMH, KEGG or MetaCyc, so a group may be only a fragment of its pathway.
Gene identifiers with a prefix, such as ngl:RG1141_CH37520, appear to be sequence matches in KEGG and can belong to other species.

1. N-Benzoylglycine amidohydrolase (rxn01037_c), EC 3.5.1.32
   Hippurate + H2O ⇌ Glycine + Benzoate  (cytosol)
   Genes: ngl:RG1141_CH37520 or rtr:RTCIAT899_PC04550 or aro:B0909_25700 or cjj:CJJ81176_1004 or haa:A5892_06050 or ear:CCG31310 or aak:AA2016_6286 or ngg:RG540_CH38170 or bapi:BBC0122_000750 or cpau:EHF44_05290 or moi:MOVS_09465

2. Phenylalanine Transaminase (rxn38254_c), EC 2.6.1.1, 2.6.1.5, 2.6.1.57
   Phenylpyruvate + L-Glutamate ⇌ L-Phenylalanine + 2-Oxoglutarate  (cytosol)
   Genes: cdf:CD630_22000 or mdv:C5Q96_00430 or pdc:CDIF630_03092 or tep:TepRe1_2041 or cdf:CD630_13390 or cdf:CD630_15490 or cdf:CD630_23820 or cdf:CD630_01070

3. Acetaldehyde Dehydrogenase (Acetylating) (rxn32711_c), EC 1.2.1.10
   NAD + CoA + Acetaldehyde ⇌ NADH + Acetyl-CoA + H+  (cytosol)
   Genes: pdc:CDIF630_03250 or cdf:CD630_03340 or cdc:CD196_1792

4. 3-oxo-5,6-dehydrosuberyl-CoA thiolase (rxn38535_c), EC 2.3.1.16
   (5Z)-7-carboxy-3-oxohept-5-enoyl-CoA + CoA ⇌ 5-Carboxy-2-pentenoyl-CoA + Acetyl-CoA  (cytosol)
   Genes: nfa:NFA_41970

5. Phenylpropanoate:NAD+ delta2-oxidoreductase (rxn01610_c), EC 1.3.1.31
   (E)-Cinnamate + NADH + H+ ⇌ Phenylpropanoate + NAD  (cytosol)
   Genes: nth:Nther_1022 or tep:TepRe1_1798 or twi:Thewi_0323

6. 3-phenylpropanoate,NADH:oxygen oxidoreductase (2,3-hydroxylating) (rxn04597_c), EC 1.14.12.19
   NADH + O2 + H+ + Phenylpropanoate → cis-3-(3-carboxyethyl)-3,5-cyclohexadiene-1,2-diol + NAD  (cytosol)
   Genes: mten:GWK48_09685

7. Caffeoyl-CoA O-methyltransferase (rxn33688_c), EC 2.1.1.104
   Caffeoyl-CoA + S-Adenosyl-L-methionine ⇌ Feruloyl-CoA + S-Adenosyl-homocysteine + H+  (cytosol)
   Genes: bce:BC4378

8. 2-phenylacetamide amidohydrolase (rxn32389_c), EC 3.5.1.4
   2-Phenylacetamide + H2O + H+ ⇌ PACT + NH3  (cytosol)
   Genes: lagg:B0E33_10030 or vei:Veis_0353 or fbt:D770_25305

9. Phenylacetate-Coa Ligase (rxn30045_c), EC 6.2.1.30
   ATP + CoA + PACT → Phenylacetyl-CoA + PPi + AMP + 2 H+  (cytosol)
   Genes: dwd:DSCW_47150 or dalk:DSCA_28400 or dba:Dbac_1405

10. 3-Hydroxyadipyl-Coa Dehydrogenase (rxn37809_c), EC 1.1.1.157, 1.1.1.35
   (3S)-3-Hydroxyadipyl-CoA + NAD ⇌ 3-Oxoadipyl-CoA + NADH + H+  (cytosol)
   Genes: cdf:CD630_10580

11. trans-Cinnamate,NADH:oxygen oxidoreductase (2,3-hydroxylating) (rxn04598_c), EC 1.14.12.19
   NADH + O2 + H+ + (E)-Cinnamate → cis-3-(3-Carboxyethenyl)-3,5-cyclohexadiene-1,2-diol + NAD  (cytosol)
   Genes: mten:GWK48_09685

12. 2-(1,2-Epoxy-1,2-Dihydrophenyl)Acetyl-Coa Isomerase (rxn16678_c), EC 5.3.3.18
   2-Oxepin-2(3H)-ylideneacetyl-CoA → 2-(1,2-Epoxy-1,2-dihydrophenyl)acetyl-CoA  (cytosol)
   Genes: nfa:NFA_41970

13. Phenylpyruvate Dioxygenase (rxn38314_c), EC 1.13.11.27
   O2 + Phenylpyruvate → 2-Hydroxyphenylacetate + CO2  (cytosol)
   Genes: eta:ETA_15010